superpathway of chorismate metabolism in Limosilactobacillus fermentum
Subsystem of Lactobacillus fermentum strain LAC FRN-92 (Tjmoutinho/Lactobacillus), a genome-scale metabolic model of Limosilactobacillus fermentum. It holds 3 reactions and 1 gene.
The model file names no subsystems; reactions are grouped by the subsystem or pathway that their identifiers have in BiGG, VMH, KEGG or MetaCyc, so a group may be only a fragment of its pathway.

- H2O + GTP -> Formate + H+ + 7,8-Dihydroneopterin 3'-triphosphate in the cytosol. GTP 7,8-8,9-dihydrolase (EC 3.5.4.16), encoded by 1613_._136_._peg_._335.
- 1-4-Dihydroxy-2-naphthoate + Farnesylfarnesylgeraniol -> CO2 + PPi + 2-Demethylmenaquinol 8 in the cytosol. 1,4-dihydroxy-2-naphthoate octaprenyltransferase (EC 2.5.1.74), no gene assigned.
- S-Adenosyl-L-methionine + 2-Demethylmenaquinol 8 -> S-Adenosyl-homocysteine + H+ + Menaquinol 8 in the cytosol. S-adenosylmethione:2-demthylmenaquinole methyltransferase (menaquinone 8) (EC 2.1.1.163), no gene assigned.